One subsystem of 1196159.3 (emmamglass/PATHGENN), a genome-scale metabolic model of Listeria monocytogenes serotype 4b str. 81-0558: 10 reactions and 39 genes.
The model file names no subsystems; reactions are grouped by the subsystem or pathway that their identifiers have in BiGG, VMH, KEGG or MetaCyc, so a group may be only a fragment of its pathway.
Gene identifiers with a prefix, such as lmf:LMOf2365_0194, appear to be sequence matches in KEGG and can belong to other species.

reaction | equation | compartment | EC | gene rule | PMID
Sucrose Alpha-Glucohydrolase | H2O + Sucrose ⇌ D-Fructose + ALPHA-D-GLUCOSE | cytosol | 3.2.1.10, 3.2.1.20, 3.2.1.26 | lmf:LMOf2365_0194 or hba:Hbal_2466 or cay:CEA_G2898 or lmf:LMOf2365_0270 or lmf:LMOf2365_0195 or saca:FFV09_16835 or fln:FLA_4894 | -
Protein-N(pai)-phosphohistidine:sugar N(pai)-phosphotransferase | beta-Lactose + Protein N-pros-phosphohistidine ⇌ Lactose-6-phosphate + Protein histidine | cytosol | 2.7.1.69 | schr:DWB92_03165 or ssch:LH95_06735 or ssch:LH95_06740 or ssv:SSU98_1049 or seri:SERIO_v1c00550 or csb:CLSA_c41100 or erm:EYR00_14535 or liv:LIV_0816 or spat:A0O21_01305 or ssb:SSUBM407_0887 or eft:M395_00605 or eat:EAT1b_1051 or lmoe:BN418_1054 or lje:BUE77_05060 or lct:BI355_1205 or sri:SELR_04240 | -
Protein-N(Pai)-Phosphohistidine:D-Galactosamine N(Pai)-Phosphotransferase | D-Chondrosamine + Protein N-pros-phosphohistidine ⇌ D-Galactosamine 6-phosphate + Protein histidine | cytosol | 2.7.1.69 | ppe:PEPE_0171 | -
Protein-N(pai)-phosphohistidine:sugar N(pai)-phosphotransferase | Dulcose + Protein N-pros-phosphohistidine ⇌ Galactitol 1-phosphate + Protein histidine | cytosol | 2.7.1.69 | lmn:LM5578_2298 or lmf:LMOf2365_2130 or lmf:LMOf2365_0532 or lmo:lmo2097 or lmo:lmo2665 or lmo:lmo2666 or lmf:LMOf2365_0537 or lmf:LMOf2365_2647 or lmf:LMOf2365_0536 | -
4-epimerase | UDP-glucose ⇌ UDP-galactose | cytosol | 5.1.3.2 | tah:SU86_006860 or nin:NADRNF5_2114 or lmf:LMOf2365_2450 | -
CTP:D-Tagatose 6-phosphate 1-phosphotransferase | D-Tagatose 6-phosphate + CTP ⇌ H+ + CDP + D-Tagatose 1,6-biphosphate | cytosol | 2.7.1.11 | lmo:lmo1571 | -
D-Tagatose 1,6-Bisphosphate D-Glyceraldehyde-3-Phosphate-Lyase (Glycerone-Phosphate-Forming) | D-Tagatose 1,6-biphosphate ⇌ Glyceraldehyde3-phosphate + Glycerone-phosphate | cytosol | 4.1.2.40 | lmf:LMOf2365_0568 or leo:AMK43_01060 | -
ITP:D-Tagatose 6-phosphate 1-phosphotransferase | ITP + D-Tagatose 6-phosphate ⇌ H+ + IDP + D-Tagatose 1,6-biphosphate | cytosol | 2.7.1.11 | lmo:lmo1571 | -
UTP:D-Tagatose 6-phosphate 1-phosphotransferase | UTP + D-Tagatose 6-phosphate ⇌ UDP + H+ + D-Tagatose 1,6-biphosphate | cytosol | 2.7.1.11 | lmo:lmo1571 | -
ATP:D-tagatose-6-phosphate 1-phosphotransferase | ATP + D-Tagatose 6-phosphate ⇌ ADP + H+ + D-Tagatose 1,6-biphosphate | cytosol | 2.7.1.11, 2.7.1.144, 2.7.1.56 | lmo:lmo1571 | -

Subsystem: Galactose metabolism